One subsystem of 947 (emmaatlls/git_repository_emma), a genome-scale metabolic model of an organism or community that the file does not name: 4 reactions and 3 genes.
The model file names no subsystems; reactions are grouped by the subsystem or pathway that their identifiers have in BiGG, VMH, KEGG or MetaCyc, so a group may be only a fragment of its pathway.

reaction | equation | compartment | EC | gene rule | PMID
Selenate adenylyltransferase | ATP + H+ + Selenate -> Adenylylselenate + Diphosphate | cytosol | 2.7.7.4 | BCAAOG_01123 or (BCAAOG_01122 and BCAAOG_01123) | -
Adenylyl-selenate kinase | Adenylylselenate + ATP -> 3'-Phosphoadenylylselenate + ADP + H+ | cytosol | 2.7.1.25 | BCAAOG_01122 and BCAAOG_01123 | -
O3-Acetyl-L-serine acetate-lyase (adding hydrogen sulfide), cytosol | O-Acetyl-L-serine + Selenide -> Acetate + Selenocysteine | cytosol | 2.5.1.47 | - | -
Selenocysteine lyase (nadph) | NADPH + Selenocysteine -> L-Alanine + NADP+ + Selenide | cytosol | - | BCAAOG_02231 | -

Genes: BCAAOG_01122, BCAAOG_01123, BCAAOG_02231

Subsystem: Selenoamino acid metabolism